ecoli_k12_genome (kshitijtandon/fisabio-gapseq-workshop): NAD salvage pathway IV (from nicotinamide riboside)
Organism: an organism or community that the file does not name
4 reactions and 2 genes.

- ATP + N-Ribosylnicotinamide => H+ + ADP + Nicotinamide ribonucleotide in the cytosol. ATP:N-ribosylnicotinamide 5'-phosphotransferase (EC 2.7.1.22), encoded by NP_418807.4.
- ATP + Nicotinamide ribonucleotide <=> PPi + NAD in the cytosol. ATP:nicotinamide-nucleotide adenylyltransferase (EC 2.7.7.1), encoded by NP_415172.1 or NP_418807.4.
- ATP + Nicotinate D-ribonucleoside => H+ + ADP + Nicotinate ribonucleotide in the cytosol. ATP:beta-D-ribosylnicotinate 5-phosphotransferase (EC 2.7.1.22), encoded by NP_418807.4.
- ATP + Nicotinate ribonucleotide <=> PPi + Deamido-NAD in the cytosol. ATP:nicotinamide-nucleotide adenylyltransferase (EC 2.7.7.1), encoded by NP_415172.1 or NP_418807.4.

Genes: NP_415172.1, NP_418807.4